Cardiolipin Biosynthesis CL(16:1(9Z)/20:2(11Z,14Z)/16:0/22:5(4Z,7Z,10Z,13Z,16Z)) (SMP0641549)

Organism: Rattus norvegicus
Category: Metabolite Pathway / Metabolic
Propagated by homology from SMP0210605

Summary:
Cardiolipin (CL) is an important component of the inner mitochondrial membrane where it constitutes about 20% of the total lipid composition. It is essential for the optimal function of numerous enzymes that are involved in mitochondrial energy metabolism (Wikipedia). Cardiolipin biosynthesis occurs mainly in the mitochondria, but there also exists an alternative synthesis route for CDP-diacylglycerol that takes place in the endoplasmic reticulum. This second route may supplement this pathway. All membrane-localized enzymes are coloured dark green in the image. First, dihydroxyacetone phosphate (or glycerone phosphate) from glycolysis is used by the cytosolic enzyme glycerol-3-phosphate dehydrogenase [NAD(+)] to synthesize sn-glycerol 3-phosphate. Second, the mitochondrial outer membrane enzyme glycerol-3-phosphate acyltransferase esterifies an acyl-group to the sn-1 position of sn-glycerol 3-phosphate to form 1-acyl-sn-glycerol 3-phosphate (lysophosphatidic acid or LPA). Third, the enzyme 1-acyl-sn-glycerol-3-phosphate acyltransferase converts LPA into phosphatidic acid (PA or 1,2-diacyl-sn-glycerol 3-phosphate) by esterifying an acyl-group to the sn-2 position of the glycerol backbone. PA is then transferred to the inner mitochondrial membrane to continue cardiolipin synthesis. Fourth, magnesium-dependent phosphatidate cytidylyltransferase catalyzes the conversion of PA into CDP-diacylglycerol. Fifth, CDP-diacylglycerol--glycerol-3-phosphate 3-phosphatidyltransferase synthesizes phosphatidylglycerophosphate (PGP). Sixth, phosphatidylglycerophosphatase and protein-tyrosine phosphatase dephosphorylates PGP to form phosphatidylglycerol (PG). Last, cardiolipin synthase catalyzes the synthesis of cardiolipin by transferring a phosphatidyl group from a second CDP-diacylglycerol to PG. It requires a divalent metal cation cofactor.

References:
PMID 15057822, PMID 22673903, PMID 15489334, PMID 15632090